glucosinolate biosynthesis from tetrahomomethionine in an organism or community that the file does not name
Subsystem of filtered-Reactions.tbl (DriesClose/Validation-PaRMMoSaHN), a genome-scale metabolic model of an organism or community that the file does not name. It holds 7 reactions and 3 genes.

- H2O + L-Cysteine → H+ + Pyruvate + NH3 + H2S in the cytosol. L-Cysteine hydrogen-sulfide-lyase (deaminating; pyruvate-forming) (EC 4.4.1.1, 4.2.1.15), encoded by EABAIN_00305 or EABAIN_04230 or EABAIN_10765.
- H2O + L-Cystine ⇌ Pyruvate + NH3 + Thiocysteine in the cytosol. L-Cystine L-Cysteine-lyase (deaminating) (EC 4.4.1.1, 4.2.1.15), encoded by EABAIN_00305 or EABAIN_04230 or EABAIN_10765.
- H2O + Cystathionine → Pyruvate + NH3 + Homocysteine in the cytosol. Cystathionine L-homocysteine-lyase (deaminating) (EC 4.4.1.13, 4.4.1.6, 4.4.1.8), encoded by EABAIN_00305 or EABAIN_04230.
- H2O + Selenocystathionine → Pyruvate + NH3 + Selenohomocysteine in the cytosol. Selenocystathionine L-homocysteine-lyase (deaminating) (EC 4.4.1.13, 4.4.1.6, 4.4.1.8), encoded by EABAIN_00305 or EABAIN_04230.
- H2O + H+ + S-Alkyl-L-cysteine → Pyruvate + NH3 + Alkyl thiol in the cytosol. S-Alkyl-L-cysteine alkylthiol-lyase (deaminating) (EC 4.4.1.13, 4.4.1.6, 4.4.1.8), encoded by EABAIN_00305 or EABAIN_04230.
- H2O + H+ + S-Aryl-L-cysteine → Pyruvate + NH3 + RSH in the cytosol. RS-CH2-CH(NH3+)COO- thiol-lyase (deaminating) (EC 4.4.1.13, 4.4.1.6, 4.4.1.8), encoded by EABAIN_00305 or EABAIN_04230.
- H2O + (2R)-2-azaniumyl-4-{[(2R)-2-azaniumyl-2-carboxylatoethyl]sulfanyl}butanoate → Pyruvate + NH3 + Homocysteine in the cytosol. L-cystathionine L-homocysteine-lyase (deaminating; pyruvate-forming) (EC 4.4.1.13, 4.4.1.6, 4.4.1.8), encoded by EABAIN_00305 or EABAIN_04230.